Styrene degradation in Clostridium sticklandii (strain ATCC 12662 / DSM 519 / JCM 1433 / NCIB 10654)
Subsystem of Path2Models BMID000000140402, a genome-scale metabolic model of Clostridium sticklandii (strain ATCC 12662 / DSM 519 / JCM 1433 / NCIB 10654). It holds 1 reaction and 2 genes.
The model assigns no subsystems; reactions are grouped by the KEGG pathway of their KEGG reaction, so a group may be only a fragment of its pathway. Arrows are two-way because the pipeline did not curate directions.

- acetate + acryloyl-CoA(4-) ⇌ acrylate + acetyl-CoA(4-) in the intracellular. R05509 (EC 2.8.3.12), encoded by CLOST_0683 or CLOST_0684. KEGG R05509.